AGORA2 Actinobacillus pleuropneumoniae serovar 4 str M62: Squalene and cholesterol synthesis
Organism: Actinobacillus pleuropneumoniae serovar 4 str M62
3 reactions and 4 genes.

- (R)-5-Diphosphomevalonate + ATP -> ADP + Carbon dioxide + Isopentenyl diphosphate + hydrogenphosphate in the cytosol. Diphosphomevalonate Decarboxylase, Cytosol, encoded by WP_005603304.1.
- Farnesyl diphosphate <-> alpha-Farnesene + Diphosphate in the cytosol. (2E,6E)-farnesyl-diphosphate diphosphate-lyase(alpha-farnesene-forming), encoded by APPSER4_RS03655 or WP_005604268.1.
- ATP + (R)-mevalonate -> (R)-5-phosphonatomevalonate(3-) + ADP + proton in the cytosol. Mevalonate Kinase (ATP) Cytosol, encoded by APPSER4_RS00020.

Genes: WP_005603304.1, APPSER4_RS03655, WP_005604268.1, APPSER4_RS00020